160491.19 (emmamglass/Bacterial_Pathogens_GENRE_Database): Alanine, aspartate and glutamate metabolism
Organism: Streptococcus pyogenes str. Manfredo
11 reactions and 15 genes.
The model file names no subsystems; reactions are grouped by the subsystem or pathway that their identifiers have in BiGG, VMH, KEGG or MetaCyc, so a group may be only a fragment of its pathway.
Identifiers like spf:SpyM50979 are KEGG genes, often of other species, which seem to stand in for this genome's matching genes.

1. Succinate-Semialdehyde Dehydrogenase (Nad(P)+) (rxn32195_c), EC 1.2.1.16, 1.2.1.79
   4-Oxobutanoate + H2O + NADP <-> NADPH + Succinate + 2 H+  (cytosol)
   Genes: spf:SpyM50979

2. Succinate-semialdehyde dehydrogenase (rxn31894_c), EC 1.2.1.16, 1.2.1.24
   H2O + NAD + 4-Oxobutanoate <-> NADH + Succinate + 2 H+  (cytosol)
   Genes: spf:SpyM50979

3. ALT (rxn38029_c), EC 2.6.1.2
   2-Oxoglutarate + L-Alanine <-> Pyruvate + L-Glutamate  (cytosol)
   Genes: spf:SpyM50332

4. Glutamate-Ammonia Ligase (rxn19836_c), EC 6.3.1.2
   ATP + NH3 + L-Glutamate -> L-Glutamine + ADP + Phosphate + H+  (cytosol)
   Genes: spf:SpyM50255

5. GLUN (rxn30680_c), EC 3.5.1.2, 3.5.1.38, 6.3.5.4
   H2O + L-Glutamine -> NH3 + L-Glutamate  (cytosol)
   Genes: spf:SpyM51165 or spf:SpyM51164 or haxi:HAALTHF_04080n or ctc:CTC_01706

6. Glucosamine--Fructose-6-Phosphate Aminotransferase (Isomerizing) (rxn32371_c), EC 2.6.1.16
   L-Glutamine + D-fructose-6-phosphate <-> L-Glutamate + D-Glucosamine phosphate  (cytosol)
   Genes: spf:SpyM50815 or mas:Mahau_0167

7. (S)-1-Pyrroline-5-Carboxylate:Nadp+ Oxidoreductase (rxn00504_c), EC 1.5.1.12
   2 H2O + NADP + 1-Pyrroline-5-carboxylate <-> NADPH + L-Glutamate + H+  (cytosol)

8. L-Asparagine:2-oxo-acid aminotransferase (rxn05984_c), EC 2.6.1.14
   L-Asparagine + 2-Oxo acid <-> 2-Oxosuccinamate + L-Amino acid  (cytosol)
   Genes: spf:SpyM51327

9. L-Aspartate ammonia-lyase (rxn00347_c), EC 3.5.1.38, 4.3.1.1
   L-Aspartate <-> NH3 + Fumarate  (cytosol)
   Genes: nev:NTE_00759

10. L-Aspartate:ammonia ligase (AMP-forming) (rxn00340_c), EC 6.3.1.1, 6.3.5.4
   ATP + NH3 + L-Aspartate -> PPi + AMP + 2 H+ + L-Asparagine  (cytosol)
   Genes: spf:SpyM50584

11. ASNN (rxn30618_c), EC 3.5.1.1, 3.5.1.38
   H2O + L-Asparagine -> NH3 + L-Aspartate  (cytosol)
   Genes: spm:spyM18_1853 or frc:KX01_641 or lec:LGMK_02530